Organism: Mus musculus
Category: Metabolite Pathway / Metabolic
Propagated by homology from SMP0018646

Steps:
1. NADH + Dihydroxyacetone phosphate + Hydrogen Ion => NAD + Glycerol 3-phosphate; catalyst: Glycerol-3-phosphate dehydrogenase [NAD(+)], cytoplasmic (Gpd1)
2. Stearoyl-CoA + Glycerol 3-phosphate => Coenzyme A + LPA(18:0/0:0); catalyst: Glycerol-3-phosphate acyltransferase 1, mitochondrial (Gpam)
3. Transport: LPA(18:0/0:0) [Mitochondrial Outer Membrane] => LPA(18:0/0:0) [Endoplasmic Reticulum Membrane]
4. LPA(18:0/0:0) + Arachidonyl-CoA => Coenzyme A + PA(18:0/20:4(5Z,8Z,11Z,14Z)); catalyst: 1-acyl-sn-glycerol-3-phosphate acyltransferase beta (Agpat2)
5. Water + PA(18:0/20:4(5Z,8Z,11Z,14Z)) => DG(18:0/20:4(5Z,8Z,11Z,14Z)/0:0) + Phosphate; catalyst: Phosphatidate phosphatase LPIN1 (Lpin1)
6. Docosahexaenoyl-CoA + DG(18:0/20:4(5Z,8Z,11Z,14Z)/0:0) => Coenzyme A + TG(18:0/20:4(5Z,8Z,11Z,14Z)/22:6(4Z,7Z,10Z,13Z,16Z,19Z)); catalyst: Diacylglycerol O-acyltransferase 1 (Dgat1)

Linked pathways:
Glycolysis via Dihydroxyacetone phosphate

Proteins:
Diacylglycerol O-acyltransferase 1 (Dgat1, Q9Z2A7); Glycerol-3-phosphate acyltransferase 1, mitochondrial (Gpam, Q61586); Phosphatidate phosphatase LPIN1 (Lpin1, Q91ZP3); 1-acyl-sn-glycerol-3-phosphate acyltransferase beta (Agpat2, Q8K3K7); Glycerol-3-phosphate dehydrogenase [NAD(+)], cytoplasmic (Gpd1, P13707)

Metabolites:
Arachidonyl-CoA; Coenzyme A; DG(18:0/20:4(5Z,8Z,11Z,14Z)/0:0); Dihydroxyacetone phosphate; Docosahexaenoyl-CoA; Glycerol 3-phosphate; Hydrogen Ion; LPA(18:0/0:0); NAD; NADH; PA(18:0/20:4(5Z,8Z,11Z,14Z)); Phosphate; Stearoyl-CoA; TG(18:0/20:4(5Z,8Z,11Z,14Z)/22:6(4Z,7Z,10Z,13Z,16Z,19Z)); Water

Summary:
A triglyceride (TG, triacylglycerol, TAG, or triacylglyceride) is an ester derived from glycerol and three fatty acids. Triglycerides are the main constituents of body fat in humans and other animals, as well as vegetable fat. They are also present in the blood to enable the bidirectional transference of adipose fat and blood glucose from the liver, and are a major component of human skin oils (Wikipedia). De novo biosynthesis of triglycerides is also known as the phosphatidic acid pathway, and it is mainly associated with the liver and adipose tissue. All membrane-localized enzymes are coloured dark green in the image. First, dihydroxyacetone phosphate (or glycerone phosphate) from glycolysis is used by the cytosolic enzyme glycerol-3-phosphate dehydrogenase [NAD(+)] to synthesize sn-glycerol 3-phosphate. Second, the mitochondrial outer membrane enzyme glycerol-3-phosphate acyltransferase esterifies an acyl-group to the sn-1 position of sn-glycerol 3-phosphate to form 1-acyl-sn-glycerol 3-phosphate (lysophosphatidic acid or LPA). The next three steps are localized to the endoplasmic reticulum membrane. The enzyme 1-acyl-sn-glycerol-3-phosphate acyltransferase converts LPA into phosphatidic acid (1,2-diacyl-sn-glycerol 3-phosphate) by esterifying an acyl-group to the sn-2 position of the glycerol backbone. Next, magnesium-dependent phosphatidate phosphatase catalyzes the conversion of phosphatidic acid into diacylglycerol. Last, the enzyme diacylglycerol O-acyltransferase synthesizes triacylglycerol from diacylglycerol and a fatty acyl-CoA.

References:
PMID 8944226, PMID 3027100, PMID 3755721, PMID 3015943, PMID 11792863, PMID 11138012, PMID 16141072

Pathway: De Novo Triacylglycerol Biosynthesis TG(18:0/20:4(5Z,8Z,11Z,14Z)/22:6(4Z,7Z,10Z,13Z,16Z,19Z)) (SMP0066028, PW067038)